Generated by homology with MetaCyc database (JunGeng/Microbiota-D3): TCA cycle IV (2-oxoglutarate decarboxylase)
Organism: Acidaminococcus intestini
4 reactions and 3 genes.

1. fumarase;fumarate hydratase;fumarase C;fumarase A;fumarase B (FUMHYDR-RXN), EC 4.2.1.2
   (S)-malate ⇌ fumarate + H2O  (system)
   Genes: fumC [WP_009015044.1]

2. citrate hydro-lyase;citrate dehydratase;citrate hydro-lyase (cis-aconitate-forming);aconitase;aconitate hydratase;Cytoplasmic aconitate hydratase (ACONITATEDEHYDR-RXN)
   citrate ⇌ cis-aconitate + H2O  (system)
   Genes: NQ562_RS02980 [WP_009016434.1]

3. D-threo-isocitrate hydro-lyase (cis-aconitate-forming);aconitate hydratase;aconitase (ACONITATEHYDR-RXN)
   cis-aconitate + H2O ⇌ D-threo-isocitrate  (system)
   Genes: NQ562_RS02980 [WP_009016434.1]

4. isocitrate dehydrogenase;NADP-dependent isocitrate dehydrogenase;NADP+-dependent isocitrate dehydrogenase (ISOCITDEH-RXN), EC 1.1.1.42
   NADP+ + D-threo-isocitrate ⇌ 2-oxoglutarate + CO2 + NADPH  (system)
   Genes: NQ562_RS09015 [WP_009014914.1]